One subsystem of LPL_RA8 (Devlin-Moyer/macaw), a genome-scale metabolic model of Lactiplantibacillus plantarum WCFS1: 3 reactions and 1 gene.

- dimethylallyl diphosphate + isopentenyl diphosphate ⇌ geranyl diphosphate + diphosphate in the system. dimethylallyltranstransferase;geranyl diphosphate synthase;geranylpyrophosphate synthase;geranyl pyrophosphate synthase;dimethylallyltransferase (EC 2.5.1.1), encoded by lp_1602.
- isopentenyl diphosphate + geranyl diphosphate → (2E,6E)-farnesyl diphosphate + diphosphate in the system. omega,E,E-farnesyl diphosphate synthase;farnesyl pyrophosphate synthase (EC 2.5.1.10), encoded by lp_1602.
- isopentenyl diphosphate + (2E,6E)-farnesyl diphosphate → geranylgeranyl diphosphate + diphosphate in the system. geranylgeranyl diohosphate synthase;geranylgeranyl diphosphate synthase;farnesyltranstransferase;geranylgeranyl pyrophosphate synthase;omega,E,E,E-geranyl-geranyl diphosphate synthase;fusicoccadiene synthase (EC 2.5.1.29), encoded by lp_1602.

Subsystem: stellatic acid biosynthesis